One subsystem of 53346.53 (emmamglass/PATHGENN), a genome-scale metabolic model of Enterococcus mundtii: 13 reactions and 23 genes.
The model file names no subsystems; reactions are grouped by the subsystem or pathway that their identifiers have in BiGG, VMH, KEGG or MetaCyc, so a group may be only a fragment of its pathway.
Gene identifiers with a prefix, such as emu:EMQU_2027, appear to be sequence matches in KEGG and can belong to other species.

1. (R)-S-Lactoylglutathione methylglyoxal-lyase (isomerizing), EC 4.4.1.5
   (R)-S-Lactoylglutathione <-> GSH + 2-Oxopropanal  (cytosol)
   Genes: emu:EMQU_2027 or mmed:Mame_04769 or emu:EMQU_1560 or blon:BLIJ_0295 or emu:EMQU_0335 or vhl:BME96_05240

2. Glyoxalase Ii, EC 3.1.2.6
   H2O + (R)-S-Lactoylglutathione <-> D-Lactate + GSH + H+  (cytosol)
   Genes: myg:ASO20_01050 or bbau:AEM51_01700 or phx:KGNDJEFE_00345 or emu:EMQU_1217 or erm:EYR00_07515

3. D-Lactate Dehydrogenase, EC 1.1.1.28
   NAD + D-Lactate <-> NADH + Pyruvate + H+  (cytosol)
   Genes: emu:EMQU_2453

4. Pyruvate:oxygen 2-oxidoreductase (phosphorylating), EC 1.2.3.3
   O2 + Phosphate + Pyruvate + H+ -> Acetylphosphate + CO2 + H2O2  (cytosol)
   Genes: emu:EMQU_0017

5. Acylphosphatase, EC 3.6.1.7
   H2O + Acetylphosphate -> Phosphate + Acetate + H+  (cytosol)
   Genes: emu:EMQU_1910

6. ATP:acetate adenylyltransferase, EC 6.2.1.1
   ATP + Acetate -> Acetyl adenylate + PPi  (cytosol)
   Genes: llm:llmg_0627 or msv:Mesil_1587

7. Acetyl Adenylate:Coa Acetyltransferase, EC 6.2.1.1
   CoA + Acetyl adenylate <-> AMP + Acetyl-CoA + H+  (cytosol)
   Genes: llm:llmg_0627 or msv:Mesil_1587

8. Pyruvate Formate Lyase, EC 2.3.1.54
   CoA + Pyruvate <-> Acetyl-CoA + Formate  (cytosol)
   Genes: emu:EMQU_1120

9. 'malic' enzyme, EC 1.1.1.38, 1.1.1.39
   L-Malate + NAD <-> NADH + CO2 + Pyruvate  (cytosol)
   Genes: cac:CA_C1589

10. NTP:pyruvate O2-phosphotransferase, EC 2.7.1.40
   NTP + Pyruvate <-> NDP + Phosphoenolpyruvate + H+  (cytosol)
   Genes: emu:EMQU_1004

11. (R)-Lactate Hydro-Lyase, EC 4.2.1.130
   H2O + 2-Oxopropanal -> H+ + D-Lactate  (cytosol)
   Genes: amyc:CU254_23335

12. (S)-Lactate:oxygen 2-oxidoreductase(decarboxylating), EC 1.13.12.4
   O2 + L-Lactate -> H2O + CO2 + Acetate  (cytosol)
   Genes: bon:A361_02260

13. Oxaloacetate Carboxy-Lyase (Pyruvate-Forming), EC 1.1.1.38, 1.1.1.40, 4.1.1.112
   Oxaloacetate + H+ -> CO2 + Pyruvate  (cytosol)
   Genes: emu:EMQU_1781 or gan:UMN179_01974

Genes: llm:llmg_0627, msv:Mesil_1587, emu:EMQU_2027, mmed:Mame_04769, emu:EMQU_1560, blon:BLIJ_0295, emu:EMQU_0335, vhl:BME96_05240, myg:ASO20_01050, bbau:AEM51_01700, phx:KGNDJEFE_00345, emu:EMQU_1217, erm:EYR00_07515, emu:EMQU_0017, emu:EMQU_1120, amyc:CU254_23335, cac:CA_C1589, emu:EMQU_1004, bon:A361_02260, emu:EMQU_2453, emu:EMQU_1910, emu:EMQU_1781, gan:UMN179_01974

Subsystem: Pyruvate metabolism